Butanoate metabolism in Staphylococcus aureus subsp aureus NBRC 100910
Subsystem of AGORA2 Staphylococcus aureus subsp aureus NBRC 100910, a genome-scale metabolic model of Staphylococcus aureus subsp aureus NBRC 100910, version 2.01. It holds 5 reactions and 5 genes.

1. acetolactate decarboxylase (ACLDC), EC 4.1.1.5
   (S)-2-Acetolactate + proton -> (R)-Acetoin + Carbon dioxide  (cytosol)
   Genes: SAUA01S_RS10805 or SAUA01S_RS08665

2. acetoin dehydrogenase complex (ACTNDH), EC 2.3.1.190
   (R)-Acetoin + Coenzyme A + Nicotinamide adenine dinucleotide <-> Acetaldehyde + Acetyl-CoA + proton + Nicotinamide adenine dinucleotide - reduced  (cytosol)

3. R R butanediol dehydrogenase (BTDD_RR), EC 1.1.1.4
   R R 2 3 Butanediol + Nicotinamide adenine dinucleotide <-> (R)-Acetoin + proton + Nicotinamide adenine dinucleotide - reduced  (cytosol)
   Genes: SAUA01S_RS07700

4. acyl-CoA dehydrogenase (butanoyl-CoA) (ACOAD1), EC 1.3.8.1
   crotonoyl-CoA(4-) + proton + Nicotinamide adenine dinucleotide - reduced <-> Butanoyl-CoA + Nicotinamide adenine dinucleotide  (cytosol)
   Genes: SAUA01S_RS09070 or SAUA01S_RS07440

5. acyl-CoA dehydrogenase (hexanoyl-CoA) (ACOAD2), EC 1.3.8.1
   proton + trans-Hex-2-enoyl-CoA + Nicotinamide adenine dinucleotide - reduced <-> Hexanoyl-CoA (n-C6:0CoA) + Nicotinamide adenine dinucleotide  (cytosol)
   Genes: SAUA01S_RS07440 or SAUA01S_RS09070